Glycolysis / Gluconeogenesis - Thalassospira sp. A40-3
KEGG pathway thai00010
Organism: Thalassospira sp. A40-3 (Prokaryotes > Bacteria > Alphaproteobacteria > Thalassospira)
The steps and any description are KEGG's general ones. This genome's genes are matched to them by orthology.
Only part of this genome's gene assignments is listed here.
Class: Metabolism > Carbohydrate metabolism

[Glycolysis (Embden-Meyerhof pathway), glucose => pyruvate (module M00001, complete in this genome)]
(1) alpha-D-Glucose => alpha-D-Glucose 6-phosphate. ATP + alpha-D-Glucose <=> ADP + alpha-D-Glucose 6-phosphate (R01786, EC 2.7.1.2). Catalysed by glucokinase: glk (IT893_12550).
(2) alpha-D-Glucose 6-phosphate <=> D-Fructose 6-phosphate (R13199, EC 5.3.1.9). Catalysed by glucose-6-phosphate isomerase: pgi (IT893_07580).
(3) D-Fructose 6-phosphate => D-Fructose 1,6-bisphosphate. ATP + D-Fructose 6-phosphate <=> ADP + D-Fructose 1,6-bisphosphate (R00756, EC 2.7.1.11). Catalysed by ATP-dependent phosphofructokinase / diphosphate-dependent phosphofructokinase: IT893_13585.
(4) D-Fructose 1,6-bisphosphate <=> Glycerone phosphate + D-Glyceraldehyde 3-phosphate (R01068, EC 4.1.2.13). Catalysed by fructose-bisphosphate aldolase, class II: fbaA (IT893_08990).
(5) Glycerone phosphate <=> D-Glyceraldehyde 3-phosphate. D-Glyceraldehyde 3-phosphate <=> Glycerone phosphate (R01015, EC 5.3.1.1). Catalysed by triosephosphate isomerase (TIM): IT893_08015.
(6) D-Glyceraldehyde 3-phosphate <=> 3-Phospho-D-glyceroyl phosphate. D-Glyceraldehyde 3-phosphate + Orthophosphate + NAD+ <=> 3-Phospho-D-glyceroyl phosphate + NADH + H+ (R01061, EC 1.2.1.12). Catalysed by glyceraldehyde 3-phosphate dehydrogenase (phosphorylating): gap (IT893_11255).
(7) 3-Phospho-D-glyceroyl phosphate <=> 3-Phospho-D-glycerate. ATP + 3-Phospho-D-glycerate <=> ADP + 3-Phospho-D-glyceroyl phosphate (R01512, EC 2.7.2.3). Catalysed by phosphoglycerate kinase: IT893_01650.
(8) 3-Phospho-D-glycerate <=> 2-Phospho-D-glycerate. 2-Phospho-D-glycerate <=> 3-Phospho-D-glycerate (R01518, EC 5.4.2.12). Catalysed by 2,3-bisphosphoglycerate-independent phosphoglycerate mutase: IT893_01700.
(9) 2-Phospho-D-glycerate <=> Phosphoenolpyruvate. 2-Phospho-D-glycerate <=> Phosphoenolpyruvate + H2O (R00658, EC 4.2.1.11). Catalysed by enolase 1/2/3: eno (IT893_08035).
(10) Phosphoenolpyruvate => Pyruvate. ATP + Pyruvate <=> ADP + Phosphoenolpyruvate (R00200, EC 2.7.1.40). Catalysed by pyruvate kinase: pyk (IT893_10545).

[Gluconeogenesis, oxaloacetate => fructose-6P (module M00003, complete in this genome)]
(1) Oxaloacetate => Phosphoenolpyruvate. ATP + Oxaloacetate <=> ADP + Phosphoenolpyruvate + CO2 (R00341, EC 4.1.1.49). Catalysed by phosphoenolpyruvate carboxykinase (ATP): IT893_00600.
(2) Phosphoenolpyruvate <=> 2-Phospho-D-glycerate. Reaction R00658 (eno), as in step 9 of module M00001.
(3) 2-Phospho-D-glycerate <=> 3-Phospho-D-glycerate. Reaction R01518 (IT893_01700), as in step 8 of module M00001.
(4) 3-Phospho-D-glycerate <=> 3-Phospho-D-glyceroyl phosphate. Reaction R01512 (IT893_01650), as in step 7 of module M00001.
(5) 3-Phospho-D-glyceroyl phosphate <=> D-Glyceraldehyde 3-phosphate. Reaction R01061 (gap), as in step 6 of module M00001.
(6) D-Glyceraldehyde 3-phosphate <=> Glycerone phosphate. Reaction R01015 (IT893_08015), as in step 5 of module M00001.
(7) Glycerone phosphate + D-Glyceraldehyde 3-phosphate <=> D-Fructose 1,6-bisphosphate. Reaction R01068 (fbaA), as in step 4 of module M00001.
(8) D-Fructose 1,6-bisphosphate => D-Fructose 6-phosphate. D-Fructose 1,6-bisphosphate + H2O <=> D-Fructose 6-phosphate + Orthophosphate (R00762, EC 3.1.3.11). Catalysed by fructose-1,6-bisphosphatase II / sedoheptulose-1,7-bisphosphatase: glpX (IT893_10360).

[Pyruvate oxidation, pyruvate => acetyl-CoA (module M00307, complete in this genome)]
(1) Pyruvate + Thiamin diphosphate => 2-(alpha-Hydroxyethyl)thiamine diphosphate. Pyruvate + Thiamin diphosphate <=> 2-(alpha-Hydroxyethyl)thiamine diphosphate + CO2 (R00014, EC 1.2.4.1). Catalysed by pyruvate dehydrogenase E1 component subunit alpha: pdhA (IT893_08045); pyruvate dehydrogenase E1 component subunit beta: IT893_08050; pyruvate dehydrogenase E1 component: IT893_17420.
(2) 2-(alpha-Hydroxyethyl)thiamine diphosphate + Enzyme N6-(lipoyl)lysine <=> [Dihydrolipoyllysine-residue acetyltransferase] S-acetyldihydrolipoyllysine + Thiamin diphosphate (R03270, EC 1.2.4.1). Catalysed by pyruvate dehydrogenase E1 component subunit alpha: pdhA; pyruvate dehydrogenase E1 component subunit beta: IT893_08050; pyruvate dehydrogenase E1 component: IT893_17420.
(3) [Dihydrolipoyllysine-residue acetyltransferase] S-acetyldihydrolipoyllysine <=> Acetyl-CoA + Enzyme N6-(dihydrolipoyl)lysine. Acetyl-CoA + Enzyme N6-(dihydrolipoyl)lysine <=> CoA + [Dihydrolipoyllysine-residue acetyltransferase] S-acetyldihydrolipoyllysine (R02569, EC 2.3.1.12). Catalysed by pyruvate dehydrogenase E2 component (dihydrolipoyllysine-residue acetyltransferase): IT893_08055.
Alternative to steps 1-3: Pyruvate => Acetyl-CoA. Pyruvate + CoA + NAD+ <=> Acetyl-CoA + CO2 + NADH + H+ (R00209, EC 1.2.1.104). Catalysed by pyruvate dehydrogenase E1 component subunit alpha: pdhA; pyruvate dehydrogenase E1 component subunit beta: IT893_08050; pyruvate dehydrogenase E1 component: IT893_17420; dihydrolipoyl dehydrogenase: IT893_01180, lpdA (IT893_08060); pyruvate dehydrogenase E2 component (dihydrolipoyllysine-residue acetyltransferase): IT893_08055.
(4) Enzyme N6-(dihydrolipoyl)lysine <=> Enzyme N6-(lipoyl)lysine. Enzyme N6-(dihydrolipoyl)lysine + NAD+ <=> Enzyme N6-(lipoyl)lysine + NADH + H+ (R07618, EC 1.8.1.4). Catalysed by dihydrolipoyl dehydrogenase: IT893_01180, lpdA.

[Further reactions]
alpha-D-Glucose <=> beta-D-Glucose (R01602, EC 5.1.3.3). Catalysed by aldose 1-epimerase: IT893_05010, IT893_07030.
beta-D-Glucose => beta-D-Glucose 6-phosphate. ATP + beta-D-Glucose <=> ADP + beta-D-Glucose 6-phosphate (R01600, EC 2.7.1.2). Catalysed by glucokinase: glk.
alpha-D-Glucose 6-phosphate <=> beta-D-Glucose 6-phosphate (R02739, EC 5.3.1.9). Catalysed by glucose-6-phosphate isomerase: pgi.
alpha-D-Glucose 6-phosphate <=> beta-D-Fructose 6-phosphate (R02740, EC 5.3.1.9). Catalysed by glucose-6-phosphate isomerase: pgi.
D-Fructose 6-phosphate <=> D-Fructose 1,6-bisphosphate. Diphosphate + D-Fructose 6-phosphate <=> Orthophosphate + D-Fructose 1,6-bisphosphate (R00764, EC 2.7.1.90). Catalysed by ATP-dependent phosphofructokinase / diphosphate-dependent phosphofructokinase: IT893_13585.
Pyruvate <=> Phosphoenolpyruvate. ATP + Pyruvate + Orthophosphate <=> AMP + Phosphoenolpyruvate + Diphosphate (R00206, EC 2.7.9.1). Catalysed by pyruvate, orthophosphate dikinase: IT893_14190.
Acetate => Acetyl-CoA. ATP + Acetate + CoA <=> AMP + Diphosphate + Acetyl-CoA (R00235, EC 6.2.1.1). Catalysed by acetyl-CoA synthetase: acs (IT893_00305), IT893_18040.
Acetaldehyde <=> Acetate. Acetaldehyde + NAD+ + H2O <=> Acetate + NADH + H+ (R00710, EC 1.2.1.3). Catalysed by aldehyde dehydrogenase (NAD+): IT893_04080, IT893_08245, IT893_16405.
(S)-Lactate <=> Pyruvate. (S)-Lactate + NAD+ <=> Pyruvate + NADH + H+ (R00703, EC 1.1.1.27). Catalysed by L-lactate dehydrogenase: IT893_00875.
Ethanol <=> Acetaldehyde. Ethanol + NAD+ <=> Acetaldehyde + NADH + H+ (R00754, EC 1.1.1.1). Catalysed by alcohol dehydrogenase: IT893_15425; S-(hydroxymethyl)glutathione dehydrogenase / alcohol dehydrogenase: IT893_17455; alcohol dehydrogenase, propanol-preferring: adhP (IT893_06450).

[Modules complete in this genome]
Glycolysis, core module involving three-carbon compounds (M00002)
Gluconeogenesis, oxaloacetate => fructose-6P (M00003)
Glycolysis (Embden-Meyerhof pathway), glucose => pyruvate (M00001)
Pyruvate oxidation, pyruvate => acetyl-CoA (M00307)
